Cardiolipin Biosynthesis CL(12:0/13:0/13:0/a-25:0) (SMP0616272)

Organism: Rattus norvegicus
Category: Metabolite Pathway / Metabolic
Propagated by homology from SMP0189472

Summary
Cardiolipin (CL) is an important component of the inner mitochondrial membrane where it constitutes about 20% of the total lipid composition. It is essential for the optimal function of numerous enzymes that are involved in mitochondrial energy metabolism (Wikipedia). Cardiolipin biosynthesis occurs mainly in the mitochondria, but there also exists an alternative synthesis route for CDP-diacylglycerol that takes place in the endoplasmic reticulum. This second route may supplement this pathway. All membrane-localized enzymes are coloured dark green in the image. First, dihydroxyacetone phosphate (or glycerone phosphate) from glycolysis is used by the cytosolic enzyme glycerol-3-phosphate dehydrogenase [NAD(+)] to synthesize sn-glycerol 3-phosphate. Second, the mitochondrial outer membrane enzyme glycerol-3-phosphate acyltransferase esterifies an acyl-group to the sn-1 position of sn-glycerol 3-phosphate to form 1-acyl-sn-glycerol 3-phosphate (lysophosphatidic acid or LPA). Third, the enzyme 1-acyl-sn-glycerol-3-phosphate acyltransferase converts LPA into phosphatidic acid (PA or 1,2-diacyl-sn-glycerol 3-phosphate) by esterifying an acyl-group to the sn-2 position of the glycerol backbone. PA is then transferred to the inner mitochondrial membrane to continue cardiolipin synthesis. Fourth, magnesium-dependent phosphatidate cytidylyltransferase catalyzes the conversion of PA into CDP-diacylglycerol. Fifth, CDP-diacylglycerol--glycerol-3-phosphate 3-phosphatidyltransferase synthesizes phosphatidylglycerophosphate (PGP). Sixth, phosphatidylglycerophosphatase and protein-tyrosine phosphatase dephosphorylates PGP to form phosphatidylglycerol (PG). Last, cardiolipin synthase catalyzes the synthesis of cardiolipin by transferring a phosphatidyl group from a second CDP-diacylglycerol to PG. It requires a divalent metal cation cofactor.

References
PMID 15057822, PMID 22673903, PMID 15489334, PMID 15632090